2702.334 (emmamglass/bacterialvaginosis_interactions): One carbon pool by folate
Organism: Gardnerella vaginalis
14 reactions and 9 genes.
The model file names no subsystems; reactions are grouped by the subsystem or pathway that their identifiers have in BiGG, VMH, KEGG or MetaCyc, so a group may be only a fragment of its pathway.
Gene identifiers with a prefix, such as lpil:LIP_0154, appear to be sequence matches in KEGG and can belong to other species.

1. 5-Formyltetrahydrofolate Cyclo-Ligase (rxn32228_c), EC 6.3.3.2
   5-Formyltetrahydrofolate + ATP → 5-10-Methenyltetrahydrofolate + ADP + Phosphate  (cytosol)
   Genes: lpil:LIP_0154

2. N2-Formyl-N1-(5-phospho-D-ribosyl)glycinamide formyltransferase (rxn35343_c), EC 2.1.2.2
   2 H+ + Tetrahydrofolate + N-Formyl-GAR ⇌ H2O + 5-10-Methenyltetrahydrofolate + GAR  (cytosol)
   Genes: gva:HMPREF0424_1029

3. Methenyltetrahydrofolate Cyclohydrolase (rxn35246_c), EC 3.5.4.9
   H+ + 10-Formyltetrahydrofolate ⇌ H2O + 5-10-Methenyltetrahydrofolate  (cytosol)
   Genes: gva:HMPREF0424_0600

4. Methylenetetrahydrofolate Dehydrogenase (Nadp+) (rxn32777_c), EC 1.5.1.5
   NADPH + 5-10-Methenyltetrahydrofolate ⇌ NADP + 5-10-Methylenetetrahydrofolate  (cytosol)
   Genes: gva:HMPREF0424_0600

5. 5-Methyltetrahydrofolate:Nad+ Oxidoreductase (rxn35346_c), EC 1.5.1.20
   5-10-Methylenetetrahydrofolate + NADH + H+ ⇌ 5-Methyltetrahydrofolate + NAD  (cytosol)
   Genes: gva:HMPREF0424_0933

6. 5,10-methylenetetrahydrofolate reductase (FADH)-(NADP) (rxn31870_c), EC 1.5.1.20
   NADPH + H+ + 5-10-Methylenetetrahydrofolate ⇌ NADP + 5-Methyltetrahydrofolate  (cytosol)
   Genes: gva:HMPREF0424_0933

7. 10-Formyltetrahydrofolate:L-methionyl-tRNA N-formyltransferase (rxn30128_c), EC 2.1.2.9
   L-Methionyl-tRNA + 10-Formyltetrahydrofolate ⇌ N-Formylmethionyl-tRNA + H+ + Tetrahydrofolate  (cytosol)
   Genes: tmr:Tmar_0918 or gva:HMPREF0424_0899 or thep:DYI95_004580

8. Formate--Tetrahydrofolate Ligase (rxn31923_c), EC 6.3.4.3
   ATP + Formate + Tetrahydrofolate ⇌ ADP + Phosphate + 10-Formyltetrahydrofolate  (cytosol)
   Genes: gva:HMPREF0424_1261

9. 5,6,7,8-Tetrahydrofolate:Nadp+ Oxidoreductase (rxn12649_c), EC 1.5.1.3
   Folate + 2 NADPH + 2 H+ ⇌ 2 NADP + Tetrahydrofolate  (cytosol)
   Genes: gva:HMPREF0424_0405

10. 5,6,7,8-tetrahydrofolate:NADP+ oxidoreductase (rxn30104_c), EC 1.5.1.3
   NADP + Tetrahydrofolate ⇌ NADPH + H+ + Dihydrofolate  (cytosol)
   Genes: gva:HMPREF0424_0405

11. Dihydrofolate:NAD+ oxidoreductase (rxn01601_c), EC 1.5.1.3
   NAD + Dihydrofolate ⇌ NADH + H+ + Folate  (cytosol)
   Genes: gva:HMPREF0424_0405

12. 5,6,7,8-Tetrahydrofolate:NAD+ oxidoreductase (rxn14120_c), EC 1.5.1.3
   2 NAD + Tetrahydrofolate ⇌ 2 NADH + 2 H+ + Folate  (cytosol)
   Genes: gva:HMPREF0424_0405

13. Dihydrofolate:NADP+ oxidoreductase (rxn01602_c), EC 1.5.1.3
   NADP + Dihydrofolate ⇌ NADPH + H+ + Folate  (cytosol)
   Genes: gva:HMPREF0424_0405

14. 5,6,7,8-Tetrahydrofolate:NAD+ oxidoreductase (rxn32434_c), EC 1.5.1.3
   NADH + H+ + Dihydrofolate ⇌ NAD + Tetrahydrofolate  (cytosol)
   Genes: gva:HMPREF0424_0405

Genes: gva:HMPREF0424_0933, lpil:LIP_0154, gva:HMPREF0424_1029, tmr:Tmar_0918, gva:HMPREF0424_0899, thep:DYI95_004580, gva:HMPREF0424_1261, gva:HMPREF0424_0600, gva:HMPREF0424_0405